Fructose and mannose metabolism in Rickettsia rickettsii str. Arizona
Subsystem of Path2Models BMID000000140376, a genome-scale metabolic model of Rickettsia rickettsii str. Arizona. It holds 1 reaction and 1 gene.
The model assigns no subsystems; reactions are grouped by the KEGG pathway of their KEGG reaction, so a group may be only a fragment of its pathway. Arrows are two-way because the pipeline did not curate directions.

reaction | equation | compartment | EC | gene rule | PMID
MNXR4351_i: D-mannose 6-phosphate 1,6-phosphomutase | alpha-D-mannose 1-phosphate(2-) <-> D-mannopyranose 6-phosphate(2-) | intracellular | 5.4.2.8 | RPO_03720 | -